One subsystem of AGORA 1.03 Megamonas funiformis YIT 11815, a genome-scale metabolic model of Megamonas funiformis YIT 11815: 11 reactions and 10 genes.

reaction | equation | compartment | EC | gene rule | PMID
adenylsuccinate lyase | N6-(1,2-Dicarboxyethyl)-AMP <-> AMP + Fumarate | cytosol | 4.3.2.2 | 742816.3.peg.1651 | -
adenylosuccinate lyase | (S)-2-[5-Amino-1-(5-phospho-D-ribosyl)imidazole-4-carboxamido]succinate <-> 5-Amino-1-(5-Phospho-D-ribosyl)imidazole-4-carboxamide + Fumarate | cytosol | 4.3.2.2 | 742816.3.peg.1651 | -
Phosphoribosylaminoimidazolecarboxamide Formyltransferase | 10-Formyltetrahydrofolate + 5-Amino-1-(5-Phospho-D-ribosyl)imidazole-4-carboxamide <-> 5-Formamido-1-(5-phospho-D-ribosyl)imidazole-4-carboxamide + 5,6,7,8-Tetrahydrofolate | cytosol | 2.1.2.3 | 742816.3.peg.1720 or 742816.3.peg.569 | -
IMP Cyclohydrolase | H2O + IMP <-> 5-Formamido-1-(5-phospho-D-ribosyl)imidazole-4-carboxamide | cytosol | 2.1.2.3, 3.5.4.10 | 742816.3.peg.1720 or 742816.3.peg.569 | -
Glutamine Phosphoribosyldiphosphate Amidotransferase | L-glutamine + H2O + 5-Phospho-alpha-D-ribose 1-diphosphate -> L-glutamate(1-) + Diphosphate + 5-Phospho-beta-D-ribosylamine | cytosol | 2.4.2.14 | 742816.3.peg.566 | -
phosphoribosylglycinamide synthetase | ATP + Glycine + 5-Phospho-beta-D-ribosylamine -> ADP + N1-(5-Phospho-D-ribosyl)glycinamide + H+ + phosphate | cytosol | - | 742816.3.peg.570 | -
phosphoribosylglycinamide formyltransferase, irreversible | 10-Formyltetrahydrofolate + N1-(5-Phospho-D-ribosyl)glycinamide -> N2-Formyl-N1-(5-phospho-D-ribosyl)glycinamide + H+ + 5,6,7,8-Tetrahydrofolate | cytosol | - | 742816.3.peg.568 | -
Phosphoribosylformylglycinamidine Synthase | ATP + N2-Formyl-N1-(5-phospho-D-ribosyl)glycinamide + L-glutamine + H2O -> ADP + 2-(Formamido)-N1-(5-phospho-D-ribosyl)acetamidine + L-glutamate(1-) + H+ + phosphate | cytosol | 6.3.5.3 | 742816.3.peg.2327 | -
phosphoribosylaminoimidazole synthase | ATP + 2-(Formamido)-N1-(5-phospho-D-ribosyl)acetamidine -> ADP + 5-amino-1-(5-phospho-D-ribosyl)imidazole + 2 H+ + phosphate | cytosol | 6.3.3.1 | 742816.3.peg.567 | -
Phosphoribosylaminoimidazole carboxylase | 5-amino-1-(5-phospho-D-ribosyl)imidazole + ATP + Bicarbonate -> 5-amino-1-(5-phospho-D-ribosyl)imidazole-4-carboxylate + ADP + H+ + phosphate | cytosol | - | 742816.3.peg.564 | -
phosphoribosylaminoimidazolesuccinocarboxamide synthase | 5-amino-1-(5-phospho-D-ribosyl)imidazole-4-carboxylate + L-aspartate(1-) + ATP -> (S)-2-[5-Amino-1-(5-phospho-D-ribosyl)imidazole-4-carboxamido]succinate + ADP + H+ + phosphate | cytosol | 6.3.2.6 | 742816.3.peg.565 | -

Genes: 742816.3.peg.1651, 742816.3.peg.1720, 742816.3.peg.569, 742816.3.peg.564, 742816.3.peg.568, 742816.3.peg.566, 742816.3.peg.570, 742816.3.peg.567, 742816.3.peg.565, 742816.3.peg.2327

Subsystem: Purine synthesis